Lactobacillus taiwanensis strain 107v (Tjmoutinho/Lactobacillus): Exchange and demand reactions
Organism: Lactobacillus taiwanensis
93 reactions.

Boundary reactions, extracellular, both ways: H+; L-methionine R-oxide; Pb; Glycine; L-alanylglycine; ala-L-Thr-L; ala-L-glu-L; Salicin; Cd2+; GLUM; D-Fructose; Glycerol-3-phosphate; H2O; Cu2+; D-Mannitol; Cys-Gly; L-Arginine; Ornithine; Maltose; Glycerol; Gly-Met; Phosphate; L-Methionine; Zn2+; ala-L-asp-L; Sucrose; Dulcose; Gly-Phe; D-Serine; L-Glutamate; GABA; L-Serine; D-Methionine; N-Acetyl-D-glucosamine; Butyro-betaine; Gly-Cys; Ursin; LACT; XAN; Gly-Gln; Riboflavin; Sorbitol; D-Alanine; Mg; D-Mannose; BET; Gly-Tyr; fe3; Na+; Mn2+; Co2+; ARSENOBETAINE; L-Methionine S-oxide; Cl-; Hg2+; Ala-Leu; gly-asp-L; D-Glucose; TRHL; HYXN; crotonobetaine; gly-pro-L; Gly-Leu; O2; gly-glu-L; Ala-Gln; Uracil; met-L-ala-L; gly-asn-L; K+; Ala-His; Thiamin; CELB; CO2; CoA; Ca2+; Adenosine; L-Lysine; Guanosine; Spermidine; L-Valine; Heme; NADP; ocdca; Dephospho-CoA; Folate; L-Tryptophan; Sulfate; L-Isoleucine; meso-2,6-Diaminopimelate; Menaquinone 7; Putrescine.

Boundary reactions, cytosol, both ways: Biomass.